One subsystem of KBase model GCF_000269945.1, a genome-scale metabolic model of Lactococcus garvieae Lg2: 13 reactions and 14 genes.
The model file names no subsystems; reactions are grouped by the subsystem or pathway that their identifiers have in BiGG, VMH, KEGG or MetaCyc, so a group may be only a fragment of its pathway.

1. N-Acetyl-D-glucosamine-6-phosphate amidohydrolase, EC 3.5.1.25
   H2O + N-Acetyl-D-glucosamine 6-phosphate <=> Acetate + D-Glucosamine phosphate  (cytosol)
   Genes: LCGL_RS17330 and LCGL_RS16600
   KEGG R02059

2. D-glucosamine-6-phosphate aminohydrolase (ketol isomerizing), EC 3.5.99.6
   H2O + D-Glucosamine phosphate => NH3 + D-fructose-6-phosphate  (cytosol)
   Genes: LCGL_RS16170
   KEGG R00765

3. D-Glucosamine 1-phosphate 1,6-phosphomutase, EC 5.4.2.10
   D-Glucosamine1-phosphate <=> D-Glucosamine phosphate  (cytosol)
   Genes: LCGL_RS11550
   KEGG R02060

4. N-Acetyl-D-glucosamine 6-phosphate 2-epimerase, EC 5.1.3.9
   N-Acetyl-D-glucosamine 6-phosphate <=> N-Acetylmannosamine 6-phosphate  (cytosol)
   Genes: LCGL_RS17870
   KEGG R02087

5. ATP:N-acyl-D-mannosamine 6-phosphotransferase, EC 2.7.1.60
   ATP + N-Acetyl-D-mannosamine <=> ADP + H+ + N-Acetylmannosamine 6-phosphate  (cytosol)
   Genes: LCGL_RS14740 and LCGL_RS14055
   KEGG R02705

6. UDP-N-acetylmuramate:NADP+ oxidoreductase, EC 1.1.1.158, 1.3.1.98
   NADP + UDP-MurNAc <=> NADPH + H+ + UDP-N-acetylglucosamine enolpyruvate  (cytosol)
   Genes: LCGL_RS14315
   KEGG R03192

7. Phosphoenolpyruvate:UDP-N-acetyl-D-glucosamine 1-carboxyvinyl-transferase, EC 2.5.1.7
   UDP-N-acetylglucosamine + Phosphoenolpyruvate <=> Phosphate + UDP-N-acetylglucosamine enolpyruvate  (cytosol)
   Genes: LCGL_RS11710 and LCGL_RS18830
   KEGG R00660

8. chitobiose N-acetylglucosaminohydrolase, EC 3.2.1.52
   H2O + Chitobiose => 2 N-Acetyl-D-glucosamine  (cytosol)
   Genes: LCGL_RS17465
   KEGG R00022

9. Acetyl-CoA:D-glucosamine-1-phosphate N-acetyltransferase, EC 2.3.1.157
   Acetyl-CoA + D-Glucosamine1-phosphate => CoA + H+ + N-Acetyl-D-glucosamine1-phosphate  (cytosol)
   Genes: LCGL_RS18175
   KEGG R05332

10. UTP:N-acetyl-alpha-D-glucosamine-1-phosphate uridylyltransferase, EC 2.7.7.23
   UTP + N-Acetyl-D-glucosamine1-phosphate <=> PPi + UDP-N-acetylglucosamine  (cytosol)
   Genes: LCGL_RS18175
   KEGG R00416

11. UDP-N-acetyl-D-glucosamine 2-epimerase, EC 3.2.1.183, 5.1.3.14
   H2O + UDP-N-acetylglucosamine => UDP + N-Acetyl-D-mannosamine  (cytosol)
   Genes: LCGL_RS17715
   KEGG R00414

12. UDP-N-acetyl-D-glucosamine 4-epimerase, EC 5.1.3.2, 5.1.3.7
   UDP-N-acetylglucosamine <=> UDP-N-acetyl-D-galactosamine  (cytosol)
   Genes: LCGL_RS18540
   KEGG R00418

13. UDP-N-acetyl-D-glucosamine 2-epimerase, EC 5.1.3.14
   UDP-N-acetylglucosamine <=> UDP-N-acetyl-D-mannosamine  (cytosol)
   Genes: LCGL_RS17715
   KEGG R00420

Subsystem: Amino sugar and nucleotide sugar metabolism